3,6-anhydro-alpha-L-galactopyranose degradation in an organism or community that the file does not name
Subsystem of filtered-Reactions.tbl (DriesClose/Validation-PaRMMoSaHN), a genome-scale metabolic model of an organism or community that the file does not name. It holds 3 reactions and 4 genes.

reaction | equation | compartment | EC | gene rule | PMID
rxn00783_c0: 2-dehydro-3-deoxy-D-galactonate-6-phosphate D-glyceraldehyde-3-phosphate-lyase (pyruvate-forming) | 2-Dehydro-3-deoxy-D-galactonate 6-phosphate <-> Pyruvate + Glyceraldehyde3-phosphate | cytosol | 4.1.2.55, 4.1.2.14 | NOEMGP_12775 | -
rxn03884_c0: 2-dehydro-3-deoxy-D-gluconate-6-phosphate D-glyceraldehyde-3-phosphate-lyase | 2-Keto-3-deoxy-6-phosphogluconate <-> Pyruvate + Glyceraldehyde3-phosphate | cytosol | 4.1.2.55, 4.1.2.14 | NOEMGP_12775 | -
rxn15044_c0: D-4-Hydroxy-2-oxoglutarate glyoxylate-lyase | (2R)-2-hydroxy-4-oxopentanedioate <-> Pyruvate + Glyoxalate | cytosol | 4.1.1.112, 4.1.1.3, 7.2.4.2 | NOEMGP_03755 or NOEMGP_09870 or NOEMGP_18310 or NOEMGP_12775 | -

Genes: NOEMGP_12775, NOEMGP_03755, NOEMGP_09870, NOEMGP_18310